AGORA 1.03 Listeria monocytogenes J0161, FSL R2-499: Folate metabolism
Organism: Listeria monocytogenes J0161, FSL R2-499
26 reactions and 18 genes.

- chorismate + L-glutamine -> 4-amino-4-deoxychorismate + L-glutamate(1-) in the cytosol. 4-amino-4-deoxychorismate synthase (EC 2.6.1.85), encoded by 393130.11.peg.2881 or 393130.11.peg.2880 or 393130.11.peg.1679.
- 4-amino-4-deoxychorismate -> 4-Aminobenzoate + H+ + pyruvate in the cytosol. 4-aminobenzoate synthase (EC 4.1.3.38), encoded by 393130.11.peg.2881.
- 2-Amino-4-hydroxy-6-hydroxymethyl-7,8-dihydropteridine + 4-Aminobenzoate -> Dihydropteroate + H2O in the cytosol. dihydropteroate synthase, encoded by 393130.11.peg.234.
- ATP + Dihydropteroate + L-glutamate(1-) -> ADP + 7,8-Dihydrofolate + H+ + phosphate in the cytosol. dihydrofolate synthase (EC 6.3.2.12, 6.3.2.17), encoded by 393130.11.peg.1598 and 393130.11.peg.1598.
- 7,8-Dihydrofolate + NADP+ <-> Folate + NADPH in the cytosol. dihydrofolate reductase, encoded by 393130.11.peg.1920 or 393130.11.peg.2636.
- 7,8-Dihydrofolate + H+ + NADPH <-> NADP+ + 5,6,7,8-Tetrahydrofolate in the cytosol. Dihydrofolate Reductase (EC 1.5.1.3), encoded by 393130.11.peg.1920 or 393130.11.peg.2636.
- ATP + 4 L-glutamate(1-) + 5,6,7,8-Tetrahydrofolate -> pentaglutamyl folate (THF) + ADP + 3 H2O + H+ + phosphate in the cytosol. Folylpolyglutamate Synthetase, encoded by 393130.11.peg.131.
- ATP + L-glutamate(1-) + 5,6,7,8-Tetrahydrofolate -> ADP + H+ + phosphate + Tetrahydrofolyl-[Glu](2) in the cytosol. TetrahydrofolateL-glutamate gamma-ligase (ADP-forming) (EC 6.3.2.17), encoded by 393130.11.peg.1598 and 393130.11.peg.1598.
- ATP + Formate + 5,6,7,8-Tetrahydrofolate -> 10-Formyltetrahydrofolate + ADP + phosphate in the cytosol. Formate-Tetrahydrofolate Ligase, encoded by 393130.11.peg.1923.
- 10-Formyltetrahydrofolate + ATP + 4 L-glutamate(1-) -> 10-formyltetrahydrofolate-[Glu](5) + ADP + 3 H2O + H+ + phosphate in the cytosol. Folylpolyglutamate Synthetase (10Fthf), encoded by 393130.11.peg.1598 and 393130.11.peg.1598.
- H2O + 5,10-Methenyltetrahydrofolate <-> 10-Formyltetrahydrofolate + H+ in the cytosol. Methenyltetrahydrofolate Cyclohydrolase (EC 1.5.1.15, 3.5.4.9), encoded by (393130.11.peg.1404 and 393130.11.peg.1404) or 393130.11.peg.1923.
- 4-Aminobenzoate + 6-hydroxymethyl-dihydropterin pyrophosphate -> Dihydropteroate + Diphosphate in the cytosol. dihydropteroate synthase (EC 2.5.1.15), encoded by 393130.11.peg.3098.
- 2-Amino-4-hydroxy-6-hydroxymethyl-7,8-dihydropteridine diphosphate + 4-Aminobenzoate -> Dihydropteroate + Diphosphate in the cytosol. dihydropteroate synthase (EC 2.5.1.15), encoded by 393130.11.peg.234.
- 7,8-dihydroneopterin 3-triphosphate(4-) + 3 H2O -> Dihydroneopterin + 2 H+ + 3 phosphate in the cytosol. alkaline phosphatase (Dihydroneopterin) (EC 3.1.3.1), no gene assigned.
- Dihydroneopterin -> 2-Amino-4-hydroxy-6-hydroxymethyl-7,8-dihydropteridine + glycolaldehyde in the cytosol. dihydroneopterin aldolase, encoded by 393130.11.peg.235.
- 2-Amino-4-hydroxy-6-hydroxymethyl-7,8-dihydropteridine + ATP -> 2-Amino-4-hydroxy-6-hydroxymethyl-7,8-dihydropteridine diphosphate + AMP + H+ in the cytosol. 2-amino-4-hydroxy-6-hydroxymethyldihydropteridine diphosphokinase, encoded by 393130.11.peg.236.
- Dihydroneopterin -> 6-hydroxymethyl dihydropterin + glycolaldehyde in the cytosol. dihydroneopterin aldolase, encoded by 393130.11.peg.3097.
- 6-hydroxymethyl dihydropterin + ATP -> 6-hydroxymethyl-dihydropterin pyrophosphate + AMP + H+ in the cytosol. 6-hydroxymethyl-dihydropterin pyrophosphokinase (EC 2.7.6.3), encoded by 393130.11.peg.3096.
- 5-formyltetrahydrofolate(2-) + ATP -> ADP + 5,10-Methenyltetrahydrofolate + phosphate in the cytosol. 5-Formethyltetrahydrofolate Cyclo-Ligase (EC 6.3.3.2), encoded by 393130.11.peg.1380.
- 5,10-Methylenetetrahydrofolate + NADP+ <-> 5,10-Methenyltetrahydrofolate + NADPH in the cytosol. Methylenetetrahydrofolate Dehydrogenase (NADP) (EC 1.5.1.5), encoded by 393130.11.peg.1404 and 393130.11.peg.1404.
- 5-Methyltetrahydrofolate + NADP+ <-> 2 H+ + 5,10-Methylenetetrahydrofolate + NADPH in the cytosol. methylenetetrahydrofolate reductase NADPH2, encoded by 393130.11.peg.1723.
- 5-Methyltetrahydrofolate + NAD+ <-> 2 H+ + 5,10-Methylenetetrahydrofolate + NADH in the cytosol. 5-Methyltetrahydrofolate:NAD+ Oxidoreductase / Ec:1.5.1.20, encoded by 393130.11.peg.1723.
- GTP + H2O -> Formamidopyrimidine nucleoside triphosphate in the cytosol. GTP 7, 8-8, 9-Dihydrolase (EC 3.5.4.16), encoded by 393130.11.peg.1981.
- Formamidopyrimidine nucleoside triphosphate + H2O -> 2,5-Diaminopyrimidine nucleoside triphosphate + Formate + H+ in the cytosol. Formamidopyrimidine Nucleoside Triphosphate 7, 8-8, 9-Dihydrolase (EC 3.5.4.16), encoded by 393130.11.peg.1981.
- 2,5-Diaminopyrimidine nucleoside triphosphate -> 2,5-Diamino-6-(5-triphosphoryl-3,4-trihydroxy-2-oxopentyl)- amino-4-oxopyrimidine in the cytosol. GTP 7, 8-8, 9-Dihydrolase (EC 3.5.4.16), encoded by 393130.11.peg.1981.
- 7,8-dihydroneopterin 3-triphosphate(4-) + H2O -> 2,5-Diamino-6-(5-triphosphoryl-3,4-trihydroxy-2-oxopentyl)- amino-4-oxopyrimidine in the cytosol. 2-Amino-4-Hydroxy-6- (Erythro-1, 2, 3-Trihydroxypropyl) Dihydropteridine Triphosphate 7, 8-8, 9-Dihydrolase (EC 3.5.4.16), encoded by 393130.11.peg.1981.